AGORA2 Escherichia coli KTE97: Glyoxylate and dicarboxylate metabolism
Organism: Escherichia coli KTE97
20 reactions and 40 genes.

- 2-Hydroxy-3-oxoadipate + CO2 <-> 2-Oxoglutarate + glyoxylate + H+ in the cytosol. 2-Hydroxy-3-oxoadipate glyoxylate-lyase (carboxylating), encoded by WI1_RS11690.
- 2 glyoxylate + H+ -> 2-Hydroxy-3-oxopropanoate + CO2 in the cytosol. glyoxalate carboligase (EC 4.1.1.47), encoded by WI1_RS20335 or WP_001304821.1.
- 3-hydroxypyruvate <-> 2-Hydroxy-3-oxopropanoate in the cytosol. hydroxypyruvate isomerase (EC 5.3.1.22), encoded by WP_000943566.1 or WI1_RS20330 or WI1_RS09725.
- 2-Hydroxy-3-oxopropanoate + H+ + NADH -> D-glycerate + NAD+ in the cytosol. tartronate semialdehyde reductase irreversible, encoded by (WP_000765831.1 or WI1_RS07670 or WP_001303675.1 or WI1_RS20325) or (WP_000765831.1 or WI1_RS07670 or WP_001303675.1 or WI1_RS20325).
- ATP + D-glycerate -> D-Glycerate 2-phosphate + ADP + H+ in the cytosol. Glycerate Kinase (EC 2.7.1.165, 2.7.1.31), encoded by WI1_RS15105 or WP_001443142.1 or WI1_RS11010.
- 2-Hydroxy-3-oxopropanoate + H+ + NADPH <-> D-glycerate + NADP+ in the cytosol. tartronate semialdehyde reductase, NADP (EC 1.1.1.60), encoded by (WP_001303675.1 or WI1_RS20325 or WP_000765831.1 or WI1_RS07670) or (WP_000765831.1 or WI1_RS07670 or WP_001303675.1 or WI1_RS20325).
- glyoxylate + H2O + NAD+ -> 2 H+ + NADH + oxalate(2-) in the cytosol. Glyoxylate Oxidase, encoded by WP_000183973.1 or WP_000153502.1 or WP_001075697.1 or WP_000115952.1.
- CoA + H+ + L-malate <-> Acetyl-CoA + glyoxylate + H2O in the cytosol. Glyoxylate synthase, reversible (EC 2.3.3.9), encoded by 1169370.3.2912_45.peg or 1169370.3.4096_44.peg.
- Formate + NAD+ -> CO2 + NADH in the cytosol. Formate Dehydrogenase (EC 1.2.1.2), encoded by WI1_RS15915 or (WI1_RS15930 or WI1_RS15925) or WI1_RS15920 or WI1_RS15815 or (WI1_RS03585 or WI1_RS03580) or WI1_RS03595 or WI1_RS03590 or WI1_RS03575.
- glycolaldehyde + H2O + NAD+ <-> glycolate + 2 H+ + NADH in the cytosol. Glycolaldehyde dehydrogenase (EC 1.2.1.21), encoded by WI1_RS16170.
- glycolate + O2 -> glyoxylate + Hydrogen peroxide in the cytosol. Glycolate oxidase (EC 1.1.3.15), encoded by WI1_RS08445 and unknown gene.
- glycolate + Ubiquinone-8 -> glyoxylate + Ubiquinol-8 in the cytosol. Glycolate oxidase (EC 1.1.3.15), encoded by WI1_RS08450 and WI1_RS08455 and WI1_RS08445.
- glycolate + Menaquinone 8 -> glyoxylate + Menaquinol 8 in the cytosol. Glycolate oxidase (EC 1.1.3.15), encoded by WI1_RS08450 and WI1_RS08445 and WI1_RS08455.
- 2-Demethylmenaquinone 8 + glycolate -> 2-Demethylmenaquinol 8 + glyoxylate in the cytosol. Glycolate oxidase (EC 1.1.3.15), encoded by WI1_RS08455 and WI1_RS08445 and WI1_RS08450.
- H+ + (S)-lactaldehyde + NADH <-> (S)-propane-1,2-diol + NAD+ in the cytosol. lacaldehyde reductase (S-propane-1,2-diol forming) (EC 1.1.1.77), encoded by (WI1_RS09450 or WP_001350150.1) or (WP_001350150.1 or WI1_RS09450).
- 2-phosphonatoglycolate(3-) + H2O -> glycolate + phosphate in the cytosol. Phosphoglycolate Phosphatase (EC 3.1.3.18), encoded by WI1_RS06335 or WP_001031712.1.
- H+ + L-tartrate -> CO2 + D-glycerate in the cytosol. (R,R)-tartrate carboxy-lyase (D-glycerate-forming), irreversible, encoded by WI1_RS0123050 and WI1_RS0123050.
- L-tartrate -> H2O + Oxaloacetate in the cytosol. L(+)-tartrate dehydratase (EC 4.2.1.32), encoded by WI1_RS07940 or WI1_RS07945.
- NAD+ + L-tartrate <-> H+ + NADH + Oxaloglycolate in the cytosol. tartrate dehydrogenase (EC 1.1.1.93), encoded by (WI1_RS0123050 and WI1_RS0123050) or WI1_RS0123050.
- NAD+ + meso-Tartrate <-> H+ + NADH + Oxaloglycolate in the cytosol. meso-Tartaric acid:NAD+ oxidoreductase (EC 1.1.1.93), encoded by (WI1_RS0123050 and WI1_RS0123050) or WI1_RS0123050.

Genes: WI1_RS11690, WI1_RS15915, WI1_RS15930, WI1_RS15925, WI1_RS15920, WI1_RS15815, WI1_RS03585, WI1_RS03580, WI1_RS03595, WI1_RS03590, WI1_RS03575, WI1_RS16170, WI1_RS20335, WP_001304821.1, WP_000183973.1, WP_000153502.1, WP_001075697.1, WP_000115952.1, 1169370.3.2912_45.peg, 1169370.3.4096_44.peg, WI1_RS15105, WP_001443142.1, WI1_RS11010, WI1_RS08445, WI1_RS08450, WI1_RS08455, WP_000943566.1, WI1_RS20330, WI1_RS09725, WI1_RS09450, WP_001350150.1, WI1_RS06335, WP_001031712.1, WI1_RS0123050, WI1_RS07940, WI1_RS07945, WP_000765831.1, WI1_RS07670, WP_001303675.1, WI1_RS20325